Cardiolipin Biosynthesis CL(13:0/a-13:0/a-21:0/24:0) (PW272446)

Organism: Mus musculus
Category: Metabolic
Propagated by homology from PW197956

Summary
Cardiolipin (CL) is an important component of the inner mitochondrial membrane where it constitutes about 20% of the total lipid composition. It is essential for the optimal function of numerous enzymes that are involved in mitochondrial energy metabolism (Wikipedia). Cardiolipin biosynthesis occurs mainly in the mitochondria, but there also exists an alternative synthesis route for CDP-diacylglycerol that takes place in the endoplasmic reticulum. This second route may supplement this pathway. All membrane-localized enzymes are coloured dark green in the image. First, dihydroxyacetone phosphate (or glycerone phosphate) from glycolysis is used by the cytosolic enzyme glycerol-3-phosphate dehydrogenase [NAD(+)] to synthesize sn-glycerol 3-phosphate. Second, the mitochondrial outer membrane enzyme glycerol-3-phosphate acyltransferase esterifies an acyl-group to the sn-1 position of sn-glycerol 3-phosphate to form 1-acyl-sn-glycerol 3-phosphate (lysophosphatidic acid or LPA). Third, the enzyme 1-acyl-sn-glycerol-3-phosphate acyltransferase converts LPA into phosphatidic acid (PA or 1,2-diacyl-sn-glycerol 3-phosphate) by esterifying an acyl-group to the sn-2 position of the glycerol backbone. PA is then transferred to the inner mitochondrial membrane to continue cardiolipin synthesis. Fourth, magnesium-dependent phosphatidate cytidylyltransferase catalyzes the conversion of PA into CDP-diacylglycerol. Fifth, CDP-diacylglycerol--glycerol-3-phosphate 3-phosphatidyltransferase synthesizes phosphatidylglycerophosphate (PGP). Sixth, phosphatidylglycerophosphatase and protein-tyrosine phosphatase dephosphorylates PGP to form phosphatidylglycerol (PG). Last, cardiolipin synthase catalyzes the synthesis of cardiolipin by transferring a phosphatidyl group from a second CDP-diacylglycerol to PG. It requires a divalent metal cation cofactor.